GCF_001421965 (apachecolab/GEM-Generation-Pipeline): Aromatic Compounds Degradation, Nicotinic acid pathway
Organism: an organism or community that the file does not name
6 reactions and 4 genes.
The model file names no subsystems; reactions are grouped by the subsystem or pathway that their identifiers have in BiGG, VMH, KEGG or MetaCyc, so a group may be only a fragment of its pathway.

1. Nicotinic acid 6 Hydroxylase (NACHY)
   Nicotinate + 0.5 O2 => 6-Hydroxynicotinate  (cytosol)
   Genes: WP_056000113.1 and WP_056003570.1

2. 6 hydroxynicotinic acid monooxygenase (6HNACMO), EC 1.14.13.114
   6-Hydroxynicotinate + 2 H+ + NADH + O2 => CO2 + 2,5-Dihydroxypyridine + H2O + NAD+  (cytosol)
   Genes: WP_082449637.1

3. 2 5 dihydroxypyridine dioxygenase (PYRDOX), EC 1.13.11.9
   2,5-Dihydroxypyridine + O2 => H+ + N-Formyl maleamic acid  (cytosol)

4. N Formyl maleate deformylase (NFMLDF), EC 3.5.1.106
   H2O + N-Formyl maleamic acid => Formate + H+ + Maleamate  (cytosol)
   Genes: WP_235531625.1

5. Pyrazinamidase (PYRZAM), EC 3.5.1.107
   H2O + Maleamate => Maleate + Ammonium  (cytosol)

6. Maleate cis trans isomerase (MALEI), EC 5.2.1.1
   Maleate <=> Fumarate  (cytosol)